One subsystem of E. coli iJR904 (bioasp/meneco-pp), a genome-scale metabolic model of an organism or community that the file does not name: 58 reactions.
The model file names no subsystems; reactions are grouped by the subsystem or pathway that their identifiers have in BiGG, VMH, KEGG or MetaCyc, so a group may be only a fragment of its pathway.

reaction | equation | compartment | EC | gene rule | PMID
N-Acetyl-D-glucosamine transport via PEP:Pyr PTS | N-Acetyl-D-glucosamine [extraorganism] + Phosphoenolpyruvate [cytosol] -> Pyruvate [cytosol] + N-Acetyl-D-glucosamine 6-phosphate [cytosol] | several | - | - | -
Adenosine transport in via proton symport | Adenosine [extraorganism] + H+ [extraorganism] -> H+ [cytosol] + Adenosine [cytosol] | several | - | - | -
L-alanine transport via ABC system | ala-L [extraorganism] + ATP C10H12N5O13P3 [cytosol] + H2O [cytosol] -> ADP C10H12N5O10P2 [cytosol] + H+ [cytosol] + ala-L [cytosol] + Phosphate [cytosol] | several | - | - | -
L-arabinose transport via ABC system | arab-L [extraorganism] + ATP C10H12N5O13P3 [cytosol] + H2O [cytosol] -> ADP C10H12N5O10P2 [cytosol] + H+ [cytosol] + Phosphate [cytosol] + arab-L [cytosol] | several | 3.6.3.17 | - | -
L asparagine reversible transport via proton symport | asn-L [extraorganism] + H+ [extraorganism] <-> H+ [cytosol] + asn-L [cytosol] | several | - | - | -
Choline transport via ABC system | ATP C10H12N5O13P3 [cytosol] + Choline C5H14NO [extraorganism] + H2O [cytosol] -> Choline C5H14NO [cytosol] + ADP C10H12N5O10P2 [cytosol] + H+ [cytosol] + Phosphate [cytosol] | several | - | - | -
Cytosine transport in via proton symport | Cytosine [extraorganism] + H+ [extraorganism] -> H+ [cytosol] + Cytosine [cytosol] | several | - | - | -
L-cysteine transport via ABC system | ATP C10H12N5O13P3 [cytosol] + cys-L [extraorganism] + H2O [cytosol] -> ADP C10H12N5O10P2 [cytosol] + H+ [cytosol] + cys-L [cytosol] + Phosphate [cytosol] | several | 3.6.3.21 | - | -
D-alanine transport via proton symport | ala-D [extraorganism] + H+ [extraorganism] <-> H+ [cytosol] + ala-D [cytosol] | several | - | - | -
Dihydroxyacetone transport via facilitated diffusion | Dihydroxyacetone [extraorganism] <-> Dihydroxyacetone [cytosol] | several | - | - | -
D-fructose transport via PEP:Pyr PTS | D-Fructose [extraorganism] + Phosphoenolpyruvate [cytosol] -> Pyruvate [cytosol] + D-Fructose 1-phosphate [cytosol] | several | - | - | -
Galactitol transport via PEP:Pyr PTS | Galactitol [extraorganism] + Phosphoenolpyruvate [cytosol] -> Pyruvate [cytosol] + Galactitol 1-phosphate [cytosol] | several | - | - | -
D-glucosamine transport via PEP:Pyr PTS | D-Glucosamine [extraorganism] + Phosphoenolpyruvate [cytosol] -> Pyruvate [cytosol] + D-Glucosamine 6-phosphate [cytosol] | several | - | - | -
D-gluconate transport via proton symport, reversible | D-Gluconate [extraorganism] + H+ [extraorganism] <-> H+ [cytosol] + D-Gluconate [cytosol] | several | - | - | -
L-glutamine transport via ABC system | ATP C10H12N5O13P3 [cytosol] + gln-L [extraorganism] + H2O [cytosol] -> ADP C10H12N5O10P2 [cytosol] + H+ [cytosol] + Phosphate [cytosol] + gln-L [cytosol] | several | 3.6.3.21 | - | -
L-glutamate transport via ABC system | ATP C10H12N5O13P3 [cytosol] + glu-L [extraorganism] + H2O [cytosol] -> ADP C10H12N5O10P2 [cytosol] + H+ [cytosol] + glu-L [cytosol] + Phosphate [cytosol] | several | 3.6.3.21 | - | -
Na+/glutamate symport | glu-L [extraorganism] + Sodium [extraorganism] -> glu-L [cytosol] + Sodium [cytosol] | several | - | - | -
Glycine betaine transport via proton symport, reversible | Glycine betaine [extraorganism] + H+ [extraorganism] <-> H+ [cytosol] + Glycine betaine [cytosol] | several | - | - | -
Glycerol-3-phosphate : phosphate antiporter | Glycerol 3-phosphate [extraorganism] + Phosphate [cytosol] -> Phosphate [extraorganism] + Glycerol 3-phosphate [cytosol] | several | - | - | -
Hexadecanoate transport via proton symport | H+ [extraorganism] + Hexadecanoate (n-C16:0) [extraorganism] -> H+ [cytosol] + Hexadecanoate (n-C16:0) [cytosol] | several | - | - | -
L histidine reversible transport via proton symport | H+ [extraorganism] + his-L [extraorganism] <-> H+ [cytosol] + his-L [cytosol] | several | - | - | -
L-isoleucine transport via ABC system | ATP C10H12N5O13P3 [cytosol] + H2O [cytosol] + ile-L [extraorganism] -> ADP C10H12N5O10P2 [cytosol] + H+ [cytosol] + Phosphate [cytosol] + ile-L [cytosol] | several | - | - | -
L isoleucine reversible transport via proton symport | H+ [extraorganism] + ile-L [extraorganism] <-> H+ [cytosol] + ile-L [cytosol] | several | - | - | -
Inosine transport in via proton symport | H+ [extraorganism] + Inosine [extraorganism] -> H+ [cytosol] + Inosine [cytosol] | several | - | - | -
INSt2r | H+ [extraorganism] + Inosine [extraorganism] <-> H+ [cytosol] + Inosine [cytosol] | several | - | - | -
Potassium ABC transporter | ATP C10H12N5O13P3 [cytosol] + H2O [cytosol] + Potassium [extraorganism] -> ADP C10H12N5O10P2 [cytosol] + H+ [cytosol] + Phosphate [cytosol] + Potassium [cytosol] | several | 3.6.3.10, 3.6.3.12 | - | -
L leucine reversible transport via proton symport | H+ [extraorganism] + leu-L [extraorganism] <-> leu-L [cytosol] + H+ [cytosol] | several | - | - | -
Maltohexaose transport via ABC system | ATP C10H12N5O13P3 [cytosol] + H2O [cytosol] + Maltohexaose [extraorganism] -> Maltohexaose [cytosol] + ADP C10H12N5O10P2 [cytosol] + H+ [cytosol] + Phosphate [cytosol] | several | - | - | -
Maltotriose transport via ABC system | ATP C10H12N5O13P3 [cytosol] + H2O [cytosol] + Maltotriose C18H32O16 [extraorganism] -> ADP C10H12N5O10P2 [cytosol] + Maltotriose C18H32O16 [cytosol] + H+ [cytosol] + Phosphate [cytosol] | several | 3.6.3 | - | -
Maltose transport via ABC system | ATP C10H12N5O13P3 [cytosol] + H2O [cytosol] + Maltose C12H22O11 [extraorganism] -> ADP C10H12N5O10P2 [cytosol] + H+ [cytosol] + Phosphate [cytosol] + Maltose C12H22O11 [cytosol] | several | 3.6.3.19 | - | -
D-mannose transport via PEP:Pyr PTS | D-Mannose [extraorganism] + Phosphoenolpyruvate [cytosol] -> Pyruvate [cytosol] + D-Mannose 6-phosphate [cytosol] | several | - | - | -
D-methionine transport via ABC system | ATP C10H12N5O13P3 [cytosol] + H2O [cytosol] + met-D [extraorganism] -> ADP C10H12N5O10P2 [cytosol] + H+ [cytosol] + Phosphate [cytosol] + met-D [cytosol] | several | - | - | -
L-methionine transport via ABC system | ATP C10H12N5O13P3 [cytosol] + H2O [cytosol] + met-L [extraorganism] -> ADP C10H12N5O10P2 [cytosol] + H+ [cytosol] + Phosphate [cytosol] + met-L [cytosol] | several | - | - | -
Mannitol transport via PEP:Pyr PTS | D-Mannitol [extraorganism] + Phosphoenolpyruvate [cytosol] -> Pyruvate [cytosol] + D-Mannitol 1-phosphate [cytosol] | several | - | - | -
Sodium proton antiporter (H:NA is 2) | 2 H+ [extraorganism] + Sodium [cytosol] -> 2 H+ [cytosol] + Sodium [extraorganism] | several | - | - | -
Octadecanoate transport via proton symport | H+ [extraorganism] + Octadecanoate (n-C18:0) [extraorganism] -> H+ [cytosol] + Octadecanoate (n-C18:0) [cytosol] | several | - | - | -
Phosphate transport via ABC system | ATP C10H12N5O13P3 [cytosol] + H2O [cytosol] + Phosphate [extraorganism] -> ADP C10H12N5O10P2 [cytosol] + H+ [cytosol] + 2 Phosphate [cytosol] | several | 3.6.3.27 | - | -
L-proline transport via ABC system | ATP C10H12N5O13P3 [cytosol] + H2O [cytosol] + pro-L [extraorganism] -> ADP C10H12N5O10P2 [cytosol] + pro-L [cytosol] + H+ [cytosol] + Phosphate [cytosol] | several | - | - | -
Putrescine transport via ABC system | ATP C10H12N5O13P3 [cytosol] + H2O [cytosol] + Putrescine [extraorganism] -> Putrescine [cytosol] + ADP C10H12N5O10P2 [cytosol] + H+ [cytosol] + Phosphate [cytosol] | several | 3.6.3.31 | - | -
D-ribose transport via ABC system | ATP C10H12N5O13P3 [cytosol] + H2O [cytosol] + rib-D [extraorganism] -> ADP C10H12N5O10P2 [cytosol] + H+ [cytosol] + rib-D [cytosol] + Phosphate [cytosol] | several | 3.6.3.17 | - | -
Spermidine transport via ABC system | ATP C10H12N5O13P3 [cytosol] + H2O [cytosol] + Spermidine [extraorganism] -> ADP C10H12N5O10P2 [cytosol] + H+ [cytosol] + Spermidine [cytosol] + Phosphate [cytosol] | several | 3.6.3.31 | - | -
SUCCt2b | H+ [cytosol] + Succinate [cytosol] -> H+ [extraorganism] + Succinate [extraorganism] | several | - | - | -
Tartrate/succinate antiporter | Succinate [cytosol] + tartr-L [extraorganism] <-> tartr-L [cytosol] + Succinate [extraorganism] | several | - | - | -
Sulfate transport via ABC system | ATP C10H12N5O13P3 [cytosol] + H2O [cytosol] + Sulfate [extraorganism] -> ADP C10H12N5O10P2 [cytosol] + H+ [cytosol] + Sulfate [cytosol] + Phosphate [cytosol] | several | 3.6.3.25 | - | -
Taurine transport via ABC system | ATP C10H12N5O13P3 [cytosol] + H2O [cytosol] + Taurine C2H7NO3S [extraorganism] -> ADP C10H12N5O10P2 [cytosol] + H+ [cytosol] + Taurine C2H7NO3S [cytosol] + Phosphate [cytosol] | several | 3.6.3.36 | - | -
Thymidine transport in via proton symport | H+ [extraorganism] + Thymidine C10H14N2O5 [extraorganism] -> Thymidine C10H14N2O5 [cytosol] + H+ [cytosol] | several | - | - | -
Thiamine transport via ABC system | ATP C10H12N5O13P3 [cytosol] + H2O [cytosol] + Thiamin [extraorganism] -> ADP C10H12N5O10P2 [cytosol] + H+ [cytosol] + Thiamin [cytosol] + Phosphate [cytosol] | several | - | - | -
Trehalose transport via PEP:Pyr PTS | Phosphoenolpyruvate [cytosol] + Trehalose [extraorganism] -> Alpha,alpha'-Trehalose 6-phosphate [cytosol] + Pyruvate [cytosol] | several | 2.7.1.69 | - | -
L tryptophan reversible transport via proton symport | H+ [extraorganism] + trp-L [extraorganism] <-> trp-L [cytosol] + H+ [cytosol] | several | - | - | -
Thiosulfate transport via ABC system | ATP C10H12N5O13P3 [cytosol] + H2O [cytosol] + Thiosulfate [extraorganism] -> ADP C10H12N5O10P2 [cytosol] + H+ [cytosol] + Phosphate [cytosol] + Thiosulfate [cytosol] | several | 3.6.3.25 | - | -
Tetradecanoate transport via proton symport | H+ [extraorganism] + Tetradecanoate (n-C14:0) [extraorganism] -> H+ [cytosol] + Tetradecanoate (n-C14:0) [cytosol] | several | - | - | -
L tyrosine reversible transport via proton symport | H+ [extraorganism] + tyr-L [extraorganism] <-> tyr-L [cytosol] + H+ [cytosol] | several | - | - | -
L valine reversible transport via proton symport | H+ [extraorganism] + val-L [extraorganism] <-> H+ [cytosol] + val-L [cytosol] | several | - | - | -
Xanthine transport in via proton symport | H+ [extraorganism] + Xanthine [extraorganism] -> H+ [cytosol] + Xanthine [cytosol] | several | - | - | -
D-xylose transport via ABC system | ATP C10H12N5O13P3 [cytosol] + H2O [cytosol] + xyl-D [extraorganism] -> ADP C10H12N5O10P2 [cytosol] + H+ [cytosol] + xyl-D [cytosol] + Phosphate [cytosol] | several | - | - | -
D-xylose transport in via proton symport | H+ [extraorganism] + xyl-D [extraorganism] -> H+ [cytosol] + xyl-D [cytosol] | several | - | - | -
Nitrite transport in via proton symport, reversible | H+ [extraorganism] + Nitrite [extraorganism] <-> Nitrite [cytosol] + H+ [cytosol] | several | - | - | -
Nitrate transport in via nitrite antiport | Nitrite [cytosol] + Nitrate [extraorganism] -> Nitrate [cytosol] + Nitrite [extraorganism] | several | - | - | -

Subsystem: Transport